One subsystem of Model Exported from COBRA Toolbox (emilpaulitz/PCM), a genome-scale metabolic model of an organism or community that the file does not name: 9 reactions and 5 genes.

reaction | equation | compartment | EC | gene rule | PMID
D-glyceraldehyde-3-phosphate aldose-ketose-isomerase | Glyceraldehyde 3-phosphate <=> glycerone phosphate | chloroplast | 5.3.1.1 | ATKyr_1_2G22440 | -
ATP:D-fructose 6-phosphotransferase | Adenosine 5-triphosphate + H+, proton + D-Fructose => Adenosine 5-diphosphate + D-Fructose 6-phosphate | chloroplast | 2.7.1.1, 2.7.1.4 | At1g66430 | -
ATP:D-fructose-6-phosphate 1-phosphotransferase | Adenosine 5-triphosphate + H+, proton + D-Fructose 6-phosphate => Adenosine 5-diphosphate + Fructose 1,6-bisphosphate | chloroplast | 2.7.1.11 | ATKyr_1_2G23600 or ATKyr_1_5G60280 | -
D-mannose-6-phosphate aldose-ketose-isomerase | 2 H+, proton + D-Mannose 6-phosphate <=> D-Fructose 6-phosphate | chloroplast | 5.3.1.8 | - | -
D-mannose 6-phosphate 1,6-phosphomutase | 2 H+, proton + D-Mannose 6-phosphate <=> D-Mannose 1-phosphate | chloroplast | 5.4.2.8 | - | -
GTP:alpha-D-mannose-1-phosphate guanylyltransferase | Guanosine triphosphate + H+, proton + D-Mannose 1-phosphate => Diphosphate, Pyrophosphate + GDP-mannose | chloroplast | 2.7.7.13 | - | -
GDP-alpha-D-mannose 4,6-hydro-lyase (GDP-4-dehydro-alpha-D-rhamnose-forming); | GDP-mannose => H2O, water + GDP-4-dehydro-6-deoxy-D-mannose | chloroplast | 4.2.1.47 | At5g66280 | -
GDP-L-fucose:NADP+ 4-oxidoreductase (3,5-epimerizing) | Nicotinamide adenine dinucleotide phosphate - reduced + H+, proton + GDP-4-dehydro-6-deoxy-D-mannose => Nicotinamide adenine dinucleotide phosphate + GDP-L-fucose | chloroplast | 1.1.1.271 | - | -
GDP:D-mannose-1-phosphate guanylyltransferase | Guanosine diphosphate + H+, proton + D-Mannose 1-phosphate => Orthophosphate + GDP-mannose | chloroplast | 2.7.7.22 | - | -

Subsystem: Fructose and mannose metabolism